Acylglycerides metabolism in Homo sapiens
Subsystem of Recon4_OVCA (SysBioChalmers/EnzymeConstrained_humanModels), a genome-scale metabolic model of Homo sapiens. It holds 21 reactions and 35 genes.

1. HMR_0001, EC 3.1.1.34, 3.1.1.23
   chylomicron → chylomicron remnant + 77243 TAG-chylomicron pool  (extracellular)
   Genes: MGLL or ABHD12 or SDC1 or HSPG2 or ABHD6 or LPL

2. Lipoprotein Lipase (HMR_0002), EC 3.1.1.34
   H2O + TAG-chylomicron pool → 1,2-diacylglycerol-chylomicron pool + fatty acid-chylomicron pool  (extracellular)
   Genes: LPL

3. Triacylglycerol Lipase (HMR_0003), EC 3.1.1.3
   1,2-diacylglycerol-chylomicron pool + H2O → 1-acylglycerol-chylomicron pool + fatty acid-chylomicron pool  (extracellular)
   Genes: PNPLA4 or LIPE or PNPLA3 or LIPG or AADAC or DAGLA or DAGLB or LIPC or CEL or PNLIP or PNPLA2 or LIPF or PNLIPRP1 or PNLIPRP3

4. HMR_0005, EC 3.1.1.23
   1-acylglycerol-chylomicron pool + H2O → fatty acid-LD-TG1 pool + glycerol  (cytosol)
   Genes: MGLL or ABHD12 or ABHD6

5. HMR_0449, EC 1.1.5.3
   FAD + sn-glycerol-3-phosphate → DHAP + FADH2  (mitochondria)
   Genes: GPD2

6. HMR_0668, EC 3.1.1.3
   1,2-diacylglycerol-LD-PI pool + H2O → 1-acylglycerol-LD-PI pool + fatty acid-LD-PI pool  (cytosol)
   Genes: PNPLA4 or LIPE or PNPLA3 or LIPG or AADAC or DAGLA or DAGLB or LIPC or CEL or PNLIP or PNPLA2 or LIPF or PNLIPRP1 or PNLIPRP3

7. HMR_0683, EC 3.1.1.23
   1-acylglycerol-LD-PI pool + H2O → fatty acid-LD-PI pool + glycerol  (cytosol)
   Genes: MGLL or ABHD12 or ABHD6

8. HMR_0669, EC 3.1.1.3
   1,2-diacylglycerol-LD-PC pool + H2O → 1-acylglycerol-LD-PC pool + fatty acid-LD-PC pool  (cytosol)
   Genes: PNPLA4 or LIPE or PNPLA3 or LIPG or AADAC or DAGLA or DAGLB or LIPC or CEL or PNLIP or PNPLA2 or LIPF or PNLIPRP1 or PNLIPRP3

9. HMR_0680, EC 3.1.1.23
   1-acylglycerol-LD-PC pool + H2O → fatty acid-LD-PC pool + glycerol  (cytosol)
   Genes: MGLL or ABHD12 or ABHD6

10. HMR_0670, EC 3.1.1.3
   1,2-diacylglycerol-LD-PE pool + H2O → 1-acylglycerol-LD-PE pool + fatty acid-LD-PE pool  (cytosol)
   Genes: PNPLA4 or LIPE or PNPLA3 or LIPG or AADAC or DAGLA or DAGLB or LIPC or CEL or PNLIP or PNPLA2 or LIPF or PNLIPRP1 or PNLIPRP3

11. HMR_0681, EC 3.1.1.23
   1-acylglycerol-LD-PE pool + H2O → fatty acid-LD-PE pool + glycerol  (cytosol)
   Genes: MGLL or ABHD12 or ABHD6

12. HMR_0671, EC 3.1.1.3
   1,2-diacylglycerol-LD-PS pool + H2O → 1-acylglycerol-LD-PS pool + fatty acid-LD-PS pool  (cytosol)
   Genes: PNPLA4 or LIPE or PNPLA3 or LIPG or AADAC or DAGLA or DAGLB or LIPC or CEL or PNLIP or PNPLA2 or LIPF or PNLIPRP1 or PNLIPRP3

13. HMR_0682, EC 3.1.1.23
   1-acylglycerol-LD-PS pool + H2O → fatty acid-LD-PS pool + glycerol  (cytosol)
   Genes: MGLL or ABHD12 or ABHD6

14. Triacylglycerol Lipase (HMR_0672), EC 3.1.1.3
   1,2-diacylglycerol-LD-SM pool + H2O → 1-acylglycerol-LD-SM pool + fatty acid-LD-SM pool  (cytosol)
   Genes: PNPLA4 or LIPE or PNPLA3 or LIPG or AADAC or DAGLA or DAGLB or LIPC or CEL or PNLIP or PNPLA2 or LIPF or PNLIPRP1 or PNLIPRP3

15. HMR_0684, EC 3.1.1.23
   1-acylglycerol-LD-SM pool + H2O → fatty acid-LD-SM pool + glycerol  (cytosol)
   Genes: MGLL or ABHD12 or ABHD6

16. HMR_7588, EC 2.3.1.42
   acyl-CoA-LD-TG2 pool + DHAP → acylglycerone-phosphate + CoA  (cytosol)
   Genes: GNPAT

17. HMR_0604, EC 2.7.1.107
   1,2-diacylglycerol-LD-TAG pool + ATP → ADP + phosphatidate-LD-TAG pool  (cytosol)
   Genes: DGKG or DGKA or DGKD or DGKH or DGKB or DGKQ or DGKZ or DGKE

18. HMR_0605, EC 2.3.1.20, 2.3.1.22
   1,2-diacylglycerol-LD-TAG pool + acyl-CoA-LD-TG3 pool → CoA + TAG-LD pool  (cytosol)
   Genes: DGAT2 or MOGAT3 or MOGAT1 or MOGAT2 or DGAT1

19. HMR_0665, EC 3.1.1.3
   H2O + TAG-LD pool → 1,2-diacylglycerol-LD-TAG pool + fatty acid-LD-TG3 pool  (cytosol)
   Genes: PNPLA4 or LIPE or PNPLA3 or LIPG or AADAC or DAGLA or DAGLB or LIPC or CEL or PNLIP or PNPLA2 or LIPF or PNLIPRP1 or PNLIPRP3

20. HMR_0667, EC 3.1.1.3
   1,2-diacylglycerol-LD-TAG pool + H2O → 1-acylglycerol-LD-TG1 pool + fatty acid-LD-TG2 pool  (cytosol)
   Genes: PNPLA4 or LIPE or PNPLA3 or LIPG or AADAC or DAGLA or DAGLB or LIPC or CEL or PNLIP or PNPLA2 or LIPF or PNLIPRP1 or PNLIPRP3

21. HMR_0679, EC 3.1.1.23
   1-acylglycerol-LD-TG1 pool + H2O → fatty acid-LD-TG1 pool + glycerol  (cytosol)
   Genes: MGLL or ABHD12 or ABHD6